Reactions with no subsystem in an organism or community that the file does not name (part 3 of 4)
Subsystem of model_updatedBiggDatabase (BioSystemsUM/bit-analysis), a genome-scale metabolic model of an organism or community that the file does not name. It holds 547 reactions and 306 genes.

270. h c+mqn8 c+nadh c→mql8 c+nad c (NADH10__cytop)
   h c H+ + nadh c Nicotinamide adenine dinucleotide - reduced + mqn8 c Menaquinone 8 -> mql8 c Menaquinol 8 + nad c Nicotinamide adenine dinucleotide  (cytosol)
   Genes: WP_004089979

271. h2o c+2.0nad c+uacmam c→3.0h c+2.0nadh c+uacmamu c (UACMAMO__cytop), EC 1.1.1.336
   uacmam c UDP-N-acetyl-D-mannosamine + 2 nad c Nicotinamide adenine dinucleotide + h2o c H2O H2O -> 3 h c H+ + 2 nadh c Nicotinamide adenine dinucleotide - reduced + uacmamu c UDP-N-acetyl-D-mannosaminouronate  (cytosol)
   Genes: WP_004090155 or WP_004087335

272. 4ppcys c+h c→co2 c+pan4p c (PPCDC__cytop), EC 4.1.1.36
   h c H+ + 4ppcys c N-((R)-4-Phosphopantothenoyl)-L-cysteine -> pan4p c Pantetheine 4'-phosphate + co2 c CO2 CO2  (cytosol)
   Genes: WP_011097509

273. adp c+h c+pep c→atp c+pyr c (PYK__cytop), EC 2.7.1.40
   adp c ADP C10H12N5O10P2 + h c H+ + pep c Phosphoenolpyruvate -> pyr c Pyruvate + atp c ATP C10H12N5O13P3  (cytosol)
   Genes: WP_004088137

274. atp c+h2o c+pyr c→amp c+2.0h c+pep c+pi c (PPS__cytop), EC 2.7.9.2
   pyr c Pyruvate + atp c ATP C10H12N5O13P3 + h2o c H2O H2O -> amp c AMP C10H12N5O7P + pi c Phosphate + 2 h c H+ + pep c Phosphoenolpyruvate  (cytosol)
   Genes: WP_011097678

275. 23dhdp c+h c+nadph c→nadp c+thdp c (DHDPRy__cytop), EC 1.3.1.26
   23dhdp c 2,3-Dihydrodipicolinate + h c H+ + nadph c Nicotinamide adenine dinucleotide phosphate - reduced -> thdp c 2,3,4,5-Tetrahydrodipicolinate + nadp c Nicotinamide adenine dinucleotide phosphate  (cytosol)
   Genes: WP_011097632

276. 33.0h c+12.0malACP c+24.0nadph c+hexc c→11.0ACP c+12.0co2 c+13.0h2o c+24.0nadp c+meroacidACP c (MYCSacp50__cytop)
   33 h c H+ + 24 nadph c Nicotinamide adenine dinucleotide phosphate - reduced + 12 malACP c Malonyl-[acyl-carrier protein] + hexc c Hexacosanoate n C260 C26H51O2 -> 12 co2 c CO2 CO2 + 11 ACP c Acyl carrier protein + 24 nadp c Nicotinamide adenine dinucleotide phosphate + meroacidACP c Alpha meroacid ACP + 13 h2o c H2O H2O  (cytosol)
   Genes: WP_012382419 and WP_004083473 and WP_004089628 and WP_004089106 and WP_004085289 and WP_011098136

277. h c+nadph c+trdox c→nadp c+trdrd c (TRDR__cytop), EC 1.6.4.5, 1.8.1.9
   h c H+ + nadph c Nicotinamide adenine dinucleotide phosphate - reduced + trdox c Oxidized thioredoxin -> nadp c Nicotinamide adenine dinucleotide phosphate + trdrd c Reduced thioredoxin  (cytosol)
   Genes: WP_004089132

278. h c+udpglcur c→co2 c+udpxyl c (UDPGLDC__cytop), EC 4.1.1.35
   h c H+ + udpglcur c UDP-D-glucuronate -> co2 c CO2 CO2 + udpxyl c UDP-D-xylose  (cytosol)
   Genes: WP_011097543 or WP_004088689 or WP_004088268

279. air c+co2 c⇌5aizc c+h c (AIRCr__cytop), EC 4.1.1.21
   co2 c CO2 CO2 + air c 5-amino-1-(5-phospho-D-ribosyl)imidazole <-> h c H+ + 5aizc c 5-amino-1-(5-phospho-D-ribosyl)imidazole-4-carboxylate  (cytosol)
   Genes: (WP_004087416 and WP_004572931 and WP_011097510) or WP_011098337

280. 5aizc c+asp L c+atp c→25aics c+adp c+h c+pi c (PRASCSi__cytop), EC 6.3.2.6
   5aizc c 5-amino-1-(5-phospho-D-ribosyl)imidazole-4-carboxylate + asp L c L-Aspartate + atp c ATP C10H12N5O13P3 -> pi c Phosphate + adp c ADP C10H12N5O10P2 + h c H+ + 25aics c (S)-2-[5-Amino-1-(5-phospho-D-ribosyl)imidazole-4-carboxamido]succinate  (cytosol)
   Genes: WP_004572982

281. 25aics c⇌aicar c+fum c (ADSL2r__cytop), EC 4.3.2.2
   25aics c (S)-2-[5-Amino-1-(5-phospho-D-ribosyl)imidazole-4-carboxamido]succinate <-> aicar c 5-Amino-1-(5-Phospho-D-ribosyl)imidazole-4-carboxamide + fum c Fumarate  (cytosol)
   Genes: WP_004088043

282. 10fthf c+aicar c⇌fprica c+thf c (AICART__cytop), EC 2.1.2.3
   aicar c 5-Amino-1-(5-Phospho-D-ribosyl)imidazole-4-carboxamide + 10fthf c 10-Formyltetrahydrofolate <-> thf c 5,6,7,8-Tetrahydrofolate + fprica c 5-Formamido-1-(5-phospho-D-ribosyl)imidazole-4-carboxamide  (cytosol)
   Genes: WP_004089506

283. h2o c+imp c⇌fprica c (IMPC__cytop), EC 3.5.4.10, 2.1.2.3
   imp c IMP C10H11N4O8P + h2o c H2O H2O <-> fprica c 5-Formamido-1-(5-phospho-D-ribosyl)imidazole-4-carboxamide  (cytosol)
   Genes: WP_004089506

284. gly c+nad c+thf c→co2 c+mlthf c+nadh c+nh4 c (GLYCL__cytop), EC 1.8.1.4, 1.4.4.2, 2.1.2.10
   gly c Glycine + nad c Nicotinamide adenine dinucleotide + thf c 5,6,7,8-Tetrahydrofolate -> nadh c Nicotinamide adenine dinucleotide - reduced + co2 c CO2 CO2 + mlthf c 5,10-Methylenetetrahydrofolate + nh4 c Ammonium  (cytosol)
   Genes: WP_004087179

285. dump c+mlthf c→dhf c+dtmp c (TMDS__cytop), EC 2.1.1.45
   mlthf c 5,10-Methylenetetrahydrofolate + dump c DUMP C9H11N2O8P -> dtmp c DTMP C10H13N2O8P + dhf c 7,8-Dihydrofolate  (cytosol)
   Genes: WP_011098074

286. 3mob c+h2o c+mlthf c→2dhp c+thf c (MOHMT__cytop), EC 2.1.2.11
   3mob c 3-Methyl-2-oxobutanoate + mlthf c 5,10-Methylenetetrahydrofolate + h2o c H2O H2O -> thf c 5,6,7,8-Tetrahydrofolate + 2dhp c 2-Dehydropantoate  (cytosol)
   Genes: WP_004572960

287. thf c+alpro c→mlthf c+nh4 c+dhlpro c (GCCb__cytop), EC 2.1.2.10
   alpro c S Aminomethyldihydrolipoylprotein CH6NS2X + thf c 5,6,7,8-Tetrahydrofolate -> dhlpro c Dihydrolipolprotein H2S2X + mlthf c 5,10-Methylenetetrahydrofolate + nh4 c Ammonium  (cytosol)
   Genes: (WP_004087179 and WP_004087174) or WP_004087174

288. ser L c+thf c⇌gly c+h2o c+mlthf c (GHMT2r__cytop), EC 2.1.2.1
   thf c 5,6,7,8-Tetrahydrofolate + ser L c L-Serine <-> gly c Glycine + mlthf c 5,10-Methylenetetrahydrofolate + h2o c H2O H2O  (cytosol)
   Genes: WP_012382734

289. atp c+gly c+trnagly c→amp c+glytrna c+ppi c (GLYTRS__cytop), EC 6.1.1.14
   gly c Glycine + trnagly c TRNA(Gly) + atp c ATP C10H12N5O13P3 -> amp c AMP C10H12N5O7P + ppi c Diphosphate + glytrna c Glycyl-tRNA(Gly)  (cytosol)
   Genes: WP_004085463 and WP_004572844

290. gly c+h c+lpro c→co2 c+alpro c (GCCa__cytop), EC 1.4.4.2
   h c H+ + gly c Glycine + lpro c Lipoylprotein S2X -> alpro c S Aminomethyldihydrolipoylprotein CH6NS2X + co2 c CO2 CO2  (cytosol)
   Genes: WP_004090680

291. e4p c+h2o c+nad c⇌4per c+2.0h c+nadh c (E4PD__cytop), EC 1.2.1.72
   nad c Nicotinamide adenine dinucleotide + h2o c H2O H2O + e4p c D-Erythrose 4-phosphate <-> 2 h c H+ + nadh c Nicotinamide adenine dinucleotide - reduced + 4per c 4-Phospho-D-erythronate  (cytosol)
   Genes: WP_004089784

292. ddcaACP c+h c+malACP c→3omrsACP c+ACP c+co2 c (3OAS140__cytop), EC 2.3.1.86
   h c H+ + malACP c Malonyl-[acyl-carrier protein] + ddcaACP c Dodecanoyl-ACP (n-C12:0ACP) -> co2 c CO2 CO2 + ACP c Acyl carrier protein + 3omrsACP c 3-Oxotetradecanoyl-[acyl-carrier protein]  (cytosol)
   Genes: WP_004572837 or WP_011097914 or WP_011098136

293. 5apru c+h c+nadph c→5aprbu c+nadp c (APRAUR__cytop), EC 1.1.1.193
   h c H+ + nadph c Nicotinamide adenine dinucleotide phosphate - reduced + 5apru c 5-Amino-6-(5'-phosphoribosylamino)uracil -> nadp c Nicotinamide adenine dinucleotide phosphate + 5aprbu c 5-Amino-6-(5'-phosphoribitylamino)uracil  (cytosol)
   Genes: WP_004089675

294. 25drapp c+h c+h2o c→5apru c+nh4 c (DHPPDA2__cytop), EC 3.5.4.26
   h c H+ + 25drapp c 2,5-Diamino-6-(ribosylamino)-4-(3H)-pyrimidinone 5'-phosphate + h2o c H2O H2O -> 5apru c 5-Amino-6-(5'-phosphoribosylamino)uracil + nh4 c Ammonium  (cytosol)
   Genes: WP_004089675

295. h c+h2o c+25dhpp c→5apru c+nh4 c (DHPPDA__cytop)
   h c H+ + 25dhpp c 2 5 Diamino 6 hydroxy 4 5 phosphoribosylamino pyrimidine C9H14N5O8P + h2o c H2O H2O -> 5apru c 5-Amino-6-(5'-phosphoribosylamino)uracil + nh4 c Ammonium  (cytosol)
   Genes: WP_004089675

296. akg c+gln L c+h c+nadph c→2.0glu L c+nadp c (GLUSy__cytop), EC 1.4.1.13
   akg c 2-Oxoglutarate + h c H+ + nadph c Nicotinamide adenine dinucleotide phosphate - reduced + gln L c L-Glutamine -> 2 glu L c L-Glutamate + nadp c Nicotinamide adenine dinucleotide phosphate  (cytosol)
   Genes: WP_004087485 and WP_011098354

297. 1pyr5c c+2.0h c+nadh c→nad c+pro L c (P5CRx__cytop), EC 1.5.1.2, 1.5.99.8
   2 h c H+ + nadh c Nicotinamide adenine dinucleotide - reduced + 1pyr5c c 1-Pyrroline-5-carboxylate -> pro L c L-Proline + nad c Nicotinamide adenine dinucleotide  (cytosol)
   Genes: WP_004087478

298. nad c+chsterol c→h c+nadh c+chol4en3one c (CHOL1__cytop)
   nad c Nicotinamide adenine dinucleotide + chsterol c Chsterol c -> h c H+ + nadh c Nicotinamide adenine dinucleotide - reduced + chol4en3one c Cholest-4-en-3-one  (cytosol)
   Genes: WP_004572812

299. h c+hexACP c+malACP c→3ooctACP c+ACP c+co2 c (3OAS80__cytop), EC 2.3.1.86
   h c H+ + malACP c Malonyl-[acyl-carrier protein] + hexACP c Hexanoyl-ACP (n-C6:0ACP) -> co2 c CO2 CO2 + ACP c Acyl carrier protein + 3ooctACP c 3-Oxooctanoyl-[acyl-carrier protein]  (cytosol)
   Genes: WP_004572837 or WP_011097914 or WP_011098136

300. cpppg3 c+2.0h c+o2 c→2.0co2 c+2.0h2o c+pppg9 c (CPPPGO__cytop), EC 1.3.3.3
   2 h c H+ + cpppg3 c Coproporphyrinogen III + o2 c O2 O2 -> 2 co2 c CO2 CO2 + 2 h2o c H2O H2O + pppg9 c Protoporphyrinogen IX  (cytosol)
   Genes: WP_038231889

301. 3c2hmp c+nad c→3c4mop c+h c+nadh c (IPMD__cytop), EC 1.1.1.85
   3c2hmp c 3-Carboxy-2-hydroxy-4-methylpentanoate + nad c Nicotinamide adenine dinucleotide -> h c H+ + nadh c Nicotinamide adenine dinucleotide - reduced + 3c4mop c 3-Carboxy-4-methyl-2-oxopentanoate  (cytosol)
   Genes: WP_004087529 or WP_011098088

302. fald c+h2o c+nad c→for c+2.0h c+nadh c (ALDD1__cytop), EC 1.2.1.46
   fald c Formaldehyde + nad c Nicotinamide adenine dinucleotide + h2o c H2O H2O -> for c Formate + 2 h c H+ + nadh c Nicotinamide adenine dinucleotide - reduced  (cytosol)
   Genes: WP_004090054 or WP_004090975

303. h2o c+imp c+nad c→h c+nadh c+xmp c (IMPD__cytop), EC 1.1.1.205
   imp c IMP C10H11N4O8P + nad c Nicotinamide adenine dinucleotide + h2o c H2O H2O -> h c H+ + nadh c Nicotinamide adenine dinucleotide - reduced + xmp c Xanthosine 5'-phosphate  (cytosol)
   Genes: WP_004088422

304. atp c+gln L c+h2o c+xmp c→amp c+glu L c+gmp c+2.0h c+ppi c (GMPS2__cytop), EC 6.3.5.2
   atp c ATP C10H12N5O13P3 + h2o c H2O H2O + xmp c Xanthosine 5'-phosphate + gln L c L-Glutamine -> amp c AMP C10H12N5O7P + 2 h c H+ + gmp c GMP C10H12N5O8P + glu L c L-Glutamate + ppi c Diphosphate  (cytosol)
   Genes: WP_004088421

305. atp c+gmp c⇌adp c+gdp c (GK1__cytop), EC 2.7.4.8
   gmp c GMP C10H12N5O8P + atp c ATP C10H12N5O13P3 <-> adp c ADP C10H12N5O10P2 + gdp c GDP C10H12N5O11P2  (cytosol)
   Genes: WP_004089000

306. lald L c+nad c→h c+mthgxl c+nadh c (ALCD22_L__cytop), EC 1.1.1.21, 1.1.1.6, 1.1.1.78
   nad c Nicotinamide adenine dinucleotide + lald L c L-Lactaldehyde -> mthgxl c Methylglyoxal + h c H+ + nadh c Nicotinamide adenine dinucleotide - reduced  (cytosol)
   Genes: WP_004089914

307. asp L c+nad c→2.0h c+iasp c+nadh c (ASPO2__cytop), EC 1.4.1.21
   nad c Nicotinamide adenine dinucleotide + asp L c L-Aspartate -> 2 h c H+ + nadh c Nicotinamide adenine dinucleotide - reduced + iasp c Iminoaspartate  (cytosol)
   Genes: WP_004089284 or WP_004572875

308. dhap c+iasp c→2.0h2o c+pi c+quln c (QULNS__cytop), EC 2.5.1.72
   iasp c Iminoaspartate + dhap c Dihydroxyacetone phosphate -> pi c Phosphate + 2 h2o c H2O H2O + quln c Quinolinate  (cytosol)
   Genes: WP_011097823

309. nad c+udpglcur c→co2 c+nadh c+udpLa4o c (UDPGDC__cytop), EC 1.1.1.305
   nad c Nicotinamide adenine dinucleotide + udpglcur c UDP-D-glucuronate -> nadh c Nicotinamide adenine dinucleotide - reduced + co2 c CO2 CO2 + udpLa4o c UDP-4-keto-pyranose  (cytosol)
   Genes: WP_004088689

310. nad c+nadph c→nadh c+nadp c (NADTRHD__cytop), EC 1.6.1.1, 1.6.1.2, 1.6.1.3
   nadph c Nicotinamide adenine dinucleotide phosphate - reduced + nad c Nicotinamide adenine dinucleotide -> nadh c Nicotinamide adenine dinucleotide - reduced + nadp c Nicotinamide adenine dinucleotide phosphate  (cytosol)
   Genes: WP_004087874

311. h2o c+histd c+2.0nad c→3.0h c+his L c+2.0nadh c (HISTD__cytop), EC 1.1.1.23
   histd c L-Histidinol + 2 nad c Nicotinamide adenine dinucleotide + h2o c H2O H2O -> 3 h c H+ + 2 nadh c Nicotinamide adenine dinucleotide - reduced + his L c L-Histidine  (cytosol)
   Genes: WP_011098024

312. his L c+2kmb c→met L c+impyr c (UNK7__cytop)
   his L c L-Histidine + 2kmb c 2-keto-4-methylthiobutyrate -> met L c L-Methionine + impyr c Imidazolepyruvate  (cytosol)
   Genes: WP_004085070

313. atp c+his L c+trnahis c→amp c+histrna c+ppi c (HISTRS__cytop), EC 6.1.1.21
   his L c L-Histidine + trnahis c TRNA(His) + atp c ATP C10H12N5O13P3 -> amp c AMP C10H12N5O7P + ppi c Diphosphate + histrna c L-Histidyl-tRNA(His)  (cytosol)
   Genes: WP_011098026

314. nad c+dhlplarg c→h c+nadh c+lplarg c (LPD5__cytop)
   nad c Nicotinamide adenine dinucleotide + dhlplarg c Dihydrolipoyl carrier protein LarG -> h c H+ + nadh c Nicotinamide adenine dinucleotide - reduced + lplarg c Lipoyl carrier protein LarG  (cytosol)
   Genes: WP_004087179 and WP_004087874

315. h2o c+2.0nad c+udpg c→3.0h c+2.0nadh c+udpglcur c (UDPGD__cytop), EC 1.1.1.22
   2 nad c Nicotinamide adenine dinucleotide + udpg c UDPglucose + h2o c H2O H2O -> 3 h c H+ + 2 nadh c Nicotinamide adenine dinucleotide - reduced + udpglcur c UDP-D-glucuronate  (cytosol)
   Genes: WP_004087335

316. nad c+arabl D c→h c+nadh c+xylu D c (AL4D__cytop)
   nad c Nicotinamide adenine dinucleotide + arabl D c Arabl D c -> xylu D c D-Xylulose + h c H+ + nadh c Nicotinamide adenine dinucleotide - reduced  (cytosol)
   Genes: WP_012382419 or WP_004083473 or WP_004089628 or WP_004089106

317. dxyl5p c+nad c+phthr c→co2 c+h c+2.0h2o c+nadh c+pdx5p c+pi c (PDX5PS__cytop)
   phthr c O-Phospho-4-hydroxy-L-threonine + nad c Nicotinamide adenine dinucleotide + dxyl5p c 1-deoxy-D-xylulose 5-phosphate -> pi c Phosphate + h c H+ + nadh c Nicotinamide adenine dinucleotide - reduced + co2 c CO2 CO2 + pdx5p c Pyridoxine 5'-phosphate + 2 h2o c H2O H2O  (cytosol)
   Genes: WP_004087143 and WP_004084423

318. fum c+h2o c⇌mal L c (FUM__cytop), EC 4.2.1.2
   fum c Fumarate + h2o c H2O H2O <-> mal L c L-Malate  (cytosol)
   Genes: WP_011097773 or WP_011097863

319. e4p c+h2o c+pep c→2dda7p c+pi c (DDPA__cytop), EC 2.5.1.54
   pep c Phosphoenolpyruvate + h2o c H2O H2O + e4p c D-Erythrose 4-phosphate -> pi c Phosphate + 2dda7p c 2-Dehydro-3-deoxy-D-arabino-heptonate 7-phosphate  (cytosol)
   Genes: WP_004087849

320. 2dda7p c→3dhq c+pi c (DHQS__cytop), EC 4.2.3.4
   2dda7p c 2-Dehydro-3-deoxy-D-arabino-heptonate 7-phosphate -> pi c Phosphate + 3dhq c 3-Dehydroquinate  (cytosol)
   Genes: WP_011097704

321. 3dhq c→3dhsk c+h2o c (DHQTi__cytop), EC 4.2.1.10
   3dhq c 3-Dehydroquinate -> 3dhsk c 3-Dehydroshikimate + h2o c H2O H2O  (cytosol)
   Genes: WP_004087115

322. 2pg c⇌h2o c+pep c (ENO__cytop), EC 4.2.1.11
   2pg c D-Glycerate 2-phosphate <-> pep c Phosphoenolpyruvate + h2o c H2O H2O  (cytosol)
   Genes: WP_004090561

323. pep c+uacgam c→pi c+uaccg c (UAGCVT__cytop), EC 2.5.1.7
   uacgam c UDP-N-acetyl-D-glucosamine + pep c Phosphoenolpyruvate -> pi c Phosphate + uaccg c UDP-N-acetyl-3-O-(1-carboxyvinyl)-D-glucosamine  (cytosol)
   Genes: WP_004089202

324. ara5p c+h2o c+pep c→kdo8p c+pi c (KDOPS__cytop), EC 2.5.1.55
   ara5p c D-Arabinose 5-phosphate + pep c Phosphoenolpyruvate + h2o c H2O H2O -> pi c Phosphate + kdo8p c 3-Deoxy-D-manno-octulosonate 8-phosphate  (cytosol)
   Genes: WP_004084011

325. h2o c+kdo8p c→kdo c+pi c (KDOPP__cytop), EC 3.1.3.45
   kdo8p c 3-Deoxy-D-manno-octulosonate 8-phosphate + h2o c H2O H2O -> pi c Phosphate + kdo c 3-Deoxy-D-manno-2-octulosonate  (cytosol)
   Genes: WP_004089213

326. accoa c+h2o c+pyr c→coa c+h c+citm c (CITMS__cytop)
   accoa c Acetyl-CoA + pyr c Pyruvate + h2o c H2O H2O -> h c H+ + citm c Citramalate + coa c Coenzyme A  (cytosol)
   Genes: WP_011097913

327. aspsa c+pyr c→23dhdp c+h c+2.0h2o c (DHDPS__cytop)
   aspsa c L-Aspartate 4-semialdehyde + pyr c Pyruvate -> 23dhdp c 2,3-Dihydrodipicolinate + h c H+ + 2 h2o c H2O H2O  (cytosol)
   Genes: WP_004089694

328. 4abut c+akg c→glu L c+sucsal c (ABTA__cytop), EC 2.6.1.19
   4abut c 4-Aminobutanoate + akg c 2-Oxoglutarate -> sucsal c Succinic semialdehyde + glu L c L-Glutamate  (cytosol)
   Genes: WP_004089174 or WP_012382421

329. h2o c+hisp c→histd c+pi c (HISTP__cytop), EC 3.1.3.15
   hisp c L-Histidinol phosphate + h2o c H2O H2O -> pi c Phosphate + histd c L-Histidinol  (cytosol)
   Genes: WP_004088505

330. 4ahmmp c+utp c→4ampm c+h c+udp c (HMPK3__cytop)
   utp c UTP C9H11N2O15P3 + 4ahmmp c 4-Amino-5-hydroxymethyl-2-methylpyrimidine -> h c H+ + udp c UDP C9H11N2O12P2 + 4ampm c 4-Amino-2-methyl-5-phosphomethylpyrimidine  (cytosol)
   Genes: WP_004088681

331. 4ahmmp c+gtp c→4ampm c+gdp c+h c (HMPK4__cytop)
   4ahmmp c 4-Amino-5-hydroxymethyl-2-methylpyrimidine + gtp c GTP C10H12N5O14P3 -> gdp c GDP C10H12N5O11P2 + h c H+ + 4ampm c 4-Amino-2-methyl-5-phosphomethylpyrimidine  (cytosol)
   Genes: WP_004088681

332. ctp c+h2o c→cmp c+h c+ppi c (NTPP4__cytop), EC 3.6.1.8, 3.6.1.9, 3.6.1.65
   ctp c CTP C9H12N3O14P3 + h2o c H2O H2O -> h c H+ + cmp c CMP C9H12N3O8P + ppi c Diphosphate  (cytosol)
   Genes: WP_011097520

333. 4ppan c+ctp c+cys L c→4ppcys c+cdp c+h c+pi c (PPNCL__cytop), EC 6.3.2.5
   4ppan c D-4'-Phosphopantothenate + ctp c CTP C9H12N3O14P3 + cys L c L-Cysteine -> pi c Phosphate + h c H+ + cdp c CDP C9H12N3O11P2 + 4ppcys c N-((R)-4-Phosphopantothenoyl)-L-cysteine  (cytosol)
   Genes: WP_011097509

334. atp c+gln L c+h2o c+utp c→adp c+ctp c+glu L c+2.0h c+pi c (CTPS2__cytop), EC 6.3.4.2
   utp c UTP C9H11N2O15P3 + atp c ATP C10H12N5O13P3 + h2o c H2O H2O + gln L c L-Glutamine -> pi c Phosphate + adp c ADP C10H12N5O10P2 + 2 h c H+ + glu L c L-Glutamate + ctp c CTP C9H12N3O14P3  (cytosol)
   Genes: WP_004090560

335. anth c+prpp c→ppi c+pran c (ANPRT__cytop), EC 2.4.2.18
   anth c Anthranilate + prpp c 5-Phospho-alpha-D-ribose 1-diphosphate -> pran c N-(5-Phospho-D-ribosyl)anthranilate + ppi c Diphosphate  (cytosol)
   Genes: WP_004572976

336. pran c→2cpr5p c (PRAIi__cytop), EC 5.3.1.24
   pran c N-(5-Phospho-D-ribosyl)anthranilate -> 2cpr5p c 1-(2-Carboxyphenylamino)-1-deoxy-D-ribulose 5-phosphate  (cytosol)
   Genes: WP_004090663 or WP_004088318

337. gua c+prpp c→gmp c+ppi c (GUAPRT__cytop), EC 2.4.2.7, 2.4.2.8, 2.4.2.22
   gua c Guanine + prpp c 5-Phospho-alpha-D-ribose 1-diphosphate -> gmp c GMP C10H12N5O8P + ppi c Diphosphate  (cytosol)
   Genes: WP_004091031

338. gln L c+h2o c+prpp c→glu L c+ppi c+pram c (GLUPRT__cytop), EC 2.4.2.14
   prpp c 5-Phospho-alpha-D-ribose 1-diphosphate + h2o c H2O H2O + gln L c L-Glutamine -> glu L c L-Glutamate + ppi c Diphosphate + pram c 5-Phospho-beta-D-ribosylamine  (cytosol)
   Genes: WP_004085453 or WP_004088317

339. hxan c+prpp c→imp c+ppi c (HXPRT__cytop), EC 2.4.2.8
   prpp c 5-Phospho-alpha-D-ribose 1-diphosphate + hxan c Hypoxanthine -> imp c IMP C10H11N4O8P + ppi c Diphosphate  (cytosol)
   Genes: WP_004091031

340. asp L c+gtp c+imp c→dcamp c+gdp c+2.0h c+pi c (ADSS__cytop), EC 6.3.4.4
   imp c IMP C10H11N4O8P + asp L c L-Aspartate + gtp c GTP C10H12N5O14P3 -> pi c Phosphate + gdp c GDP C10H12N5O11P2 + 2 h c H+ + dcamp c N6-(1,2-Dicarboxyethyl)-AMP  (cytosol)
   Genes: WP_004089785

341. atp c+glu D c+uama c→adp c+h c+pi c+uamag c (UAMAGS__cytop), EC 6.3.2.9
   uama c UDP-N-acetylmuramoyl-L-alanine + glu D c D-Glutamate + atp c ATP C10H12N5O13P3 -> pi c Phosphate + adp c ADP C10H12N5O10P2 + h c H+ + uamag c UDP-N-acetylmuramoyl-L-alanyl-D-glutamate  (cytosol)
   Genes: WP_004090031

342. 26dap M c+atp c+uamag c→adp c+h c+pi c+ugmd c (UAAGDS__cytop), EC 6.3.2.13
   26dap M c Meso-2,6-Diaminoheptanedioate + atp c ATP C10H12N5O13P3 + uamag c UDP-N-acetylmuramoyl-L-alanyl-D-glutamate -> pi c Phosphate + adp c ADP C10H12N5O10P2 + h c H+ + ugmd c UDP-N-acetylmuramoyl-L-alanyl-D-gamma-glutamyl-meso-2,6-diaminopimelate  (cytosol)
   Genes: WP_011098288

343. alaala c+atp c+ugmd c→adp c+h c+pi c+ugmda c (UGMDDS__cytop), EC 6.3.2.10
   alaala c D-Alanyl-D-alanine + ugmd c UDP-N-acetylmuramoyl-L-alanyl-D-gamma-glutamyl-meso-2,6-diaminopimelate + atp c ATP C10H12N5O13P3 -> pi c Phosphate + adp c ADP C10H12N5O10P2 + h c H+ + ugmda c UDP-N-acetylmuramoyl-L-alanyl-D-glutamyl-meso-2,6-diaminopimeloyl-D-alanyl-D-alanine  (cytosol)
   Genes: WP_004090484

344. udcpp c+ugmda c→uagmda c+ump c (PAPPT3__cytop), EC 2.7.8.13
   udcpp c Undecaprenyl phosphate + ugmda c UDP-N-acetylmuramoyl-L-alanyl-D-glutamyl-meso-2,6-diaminopimeloyl-D-alanyl-D-alanine -> uagmda c Undecaprenyl-diphospho-N-acetylmuramoyl-L-alanyl-D-glutamyl-meso-2,6-diaminopimeloyl-D-alanyl-D-alanine + ump c UMP C9H11N2O9P  (cytosol)
   Genes: WP_004084478

345. dtbt c+2.0s c⇌btn c+h2s c (BTS3r__cytop), EC 2.8.1.6
   dtbt c Dethiobiotin + 2 s c Sulfur <-> btn c Biotin + h2s c Hydrogen sulfide  (cytosol)
   Genes: WP_004087148

346. acser c+h2s c→ac c+cys L c+h c (CYSS__cytop), EC 2.5.1.65, 2.5.1.47
   acser c O-Acetyl-L-serine + h2s c Hydrogen sulfide -> ac c Acetate + h c H+ + cys L c L-Cysteine  (cytosol)
   Genes: WP_004088146

347. cys L c+iscs c→ala L c+iscssh c (ICYSDS__cytop)
   iscs c IscS sulfur acceptor protein + cys L c L-Cysteine -> iscssh c IscS with bound sulfur + ala L c L-Alanine  (cytosol)
   Genes: WP_004089067

348. atp c+cys L c+trnacys c→amp c+cystrna c+ppi c (CYSTRS__cytop), EC 6.1.1.15, 6.1.1.16
   trnacys c TRNA(Cys) + atp c ATP C10H12N5O13P3 + cys L c L-Cysteine -> amp c AMP C10H12N5O7P + cystrna c L-Cysteinyl-tRNA(Cys) + ppi c Diphosphate  (cytosol)
   Genes: WP_004087897

349. cys L c+suchms c→cyst L c+h c+succ c (SHSL1__cytop), EC 2.5.1.48
   suchms c O-Succinyl-L-homoserine + cys L c L-Cysteine -> h c H+ + cyst L c L-Cystathionine + succ c Succinate  (cytosol)
   Genes: WP_004088196

350. atp c+cys L c+igam c→amp c+2.0h c+ppi c+cigam c (CIGAMS__cytop)
   igam c 1D-myo-inositol 2-deoxy-D-glucopyranoside + atp c ATP C10H12N5O13P3 + cys L c L-Cysteine -> amp c AMP C10H12N5O7P + cigam c Cys-1D-myo-inositol 2-deoxy-D-glucopyranoside + 2 h c H+ + ppi c Diphosphate  (cytosol)
   Genes: WP_004087897

351. 4ppan c+atp c+cys L c→4ppcys c+amp c+h c+ppi c (PPNCL3__cytop), EC 6.3.2.5
   4ppan c D-4'-Phosphopantothenate + atp c ATP C10H12N5O13P3 + cys L c L-Cysteine -> amp c AMP C10H12N5O7P + h c H+ + ppi c Diphosphate + 4ppcys c N-((R)-4-Phosphopantothenoyl)-L-cysteine  (cytosol)
   Genes: WP_011097509

352. h2s c+suchms c→h c+hcys L c+succ c (SHSL2r__cytop), EC 2.5.1.48
   suchms c O-Succinyl-L-homoserine + h2s c Hydrogen sulfide -> h c H+ + hcys L c L-Homocysteine + succ c Succinate  (cytosol)
   Genes: WP_004088196

353. chor c+gln L c→anth c+glu L c+h c+pyr c (ANS__cytop), EC 4.1.3.27
   chor c Chorismate + gln L c L-Glutamine -> anth c Anthranilate + h c H+ + glu L c L-Glutamate + pyr c Pyruvate  (cytosol)
   Genes: WP_004572884 and WP_004572977 and WP_011097527

354. asp L c+atp c+gln L c+h2o c→amp c+asn L c+glu L c+h c+ppi c (ASNS1__cytop), EC 6.3.5.4
   asp L c L-Aspartate + atp c ATP C10H12N5O13P3 + h2o c H2O H2O + gln L c L-Glutamine -> amp c AMP C10H12N5O7P + h c H+ + glu L c L-Glutamate + asn L c L-Asparagine + ppi c Diphosphate  (cytosol)
   Genes: WP_004087620

355. asn L c+atp c+trnaasn c→amp c+asntrna c+ppi c (ASNTRS__cytop), EC 6.1.1.22
   trnaasn c TRNA Asn C10H17O10PR2 + asn L c L-Asparagine + atp c ATP C10H12N5O13P3 -> amp c AMP C10H12N5O7P + asntrna c L-Asparaginyl-tRNA(Asn) + ppi c Diphosphate  (cytosol)
   Genes: WP_004090342

356. atp c+gln L c+trnagln c→amp c+glntrna c+ppi c (GLNTRS__cytop), EC 6.1.1.18
   trnagln c TRNA(Gln) + atp c ATP C10H12N5O13P3 + gln L c L-Glutamine -> amp c AMP C10H12N5O7P + ppi c Diphosphate + glntrna c L-Glutaminyl-tRNA(Gln)  (cytosol)
   Genes: WP_011097706

357. gln L c+prlp c→aicar c+eig3p c+glu L c+h c (IG3PS__cytop)
   prlp c 5-[(5-phospho-1-deoxyribulos-1-ylamino)methylideneamino]-1-(5-phosphoribosyl)imidazole-4-carboxamide + gln L c L-Glutamine -> aicar c 5-Amino-1-(5-Phospho-D-ribosyl)imidazole-4-carboxamide + h c H+ + glu L c L-Glutamate + eig3p c D-erythro-1-(Imidazol-4-yl)glycerol 3-phosphate  (cytosol)
   Genes: WP_004088319 and WP_004088317

358. 2.0atp c+gln L c+h2o c+hco3 c→2.0adp c+cbp c+glu L c+2.0h c+pi c (CBPS__cytop), EC 6.3.5.5
   2 atp c ATP C10H12N5O13P3 + h2o c H2O H2O + hco3 c Bicarbonate + gln L c L-Glutamine -> pi c Phosphate + 2 adp c ADP C10H12N5O10P2 + 2 h c H+ + glu L c L-Glutamate + cbp c Carbamoyl phosphate  (cytosol)
   Genes: WP_004085673 and WP_004089995

359. asp L c+cbp c→cbasp c+h c+pi c (ASPCT__cytop), EC 2.1.3.2
   asp L c L-Aspartate + cbp c Carbamoyl phosphate -> pi c Phosphate + h c H+ + cbasp c N-Carbamoyl-L-aspartate  (cytosol)
   Genes: WP_038231721

360. 2fe2s c+amet c+dtbt c→2fe1s c+btn c+dad 5 c+h c+met L c (BTS5__cytop)
   2fe2s c [2Fe-2S] iron-sulfur cluster + dtbt c Dethiobiotin + amet c S-Adenosyl-L-methionine -> h c H+ + btn c Biotin + met L c L-Methionine + 2fe1s c [2Fe-1S] desulfurated iron-sulfur cluster + dad 5 c 5'-Deoxyadenosine  (cytosol)
   Genes: WP_004087148

361. 2.0amet c+dtbt c+s c→btn c+2.0dad 5 c+2.0met L c (DTBTST__cytop)
   dtbt c Dethiobiotin + 2 amet c S-Adenosyl-L-methionine + s c Sulfur -> btn c Biotin + 2 met L c L-Methionine + 2 dad 5 c 5'-Deoxyadenosine  (cytosol)
   Genes: WP_004087148

362. 2dmmql8 c+amet c→ahcys c+h c+mql8 c (AMMQLT8__cytop), EC 2.1.1.163
   2dmmql8 c 2-Demethylmenaquinol 8 + amet c S-Adenosyl-L-methionine -> ahcys c S-Adenosyl-L-homocysteine + mql8 c Menaquinol 8 + h c H+  (cytosol)
   Genes: WP_004089034

363. amet c+nadph c+tyr L c→4crsol c+dad 5 c+dhgly c+h c+met L c+nadp c (TYRL__cytop), EC 4.1.99.19
   tyr L c L-Tyrosine + nadph c Nicotinamide adenine dinucleotide phosphate - reduced + amet c S-Adenosyl-L-methionine -> h c H+ + nadp c Nicotinamide adenine dinucleotide phosphate + dhgly c Dehydroglycine + met L c L-Methionine + 4crsol c P-Cresol + dad 5 c 5'-Deoxyadenosine  (cytosol)
   Genes: WP_004090471

364. r5p c+ura c⇌h2o c+psd5p c (YUMPS__cytop)
   r5p c Alpha-D-Ribose 5-phosphate + ura c Uracil <-> psd5p c Pseudouridine 5 phosphate C9H11N2O9P + h2o c H2O H2O  (cytosol)
   Genes: WP_012382429

365. cdpdtdec7eg c+glyc3p c→cmp c+h c+pgp141 c (PGSA141__cytop)
   glyc3p c Glycerol 3-phosphate + cdpdtdec7eg c CDP-1,2-ditetradec-7-enoylglycerol -> h c H+ + cmp c CMP C9H12N3O8P + pgp141 c Phosphatidylglycerophosphate (ditetradec-7-enoyl, n-C14:1)  (cytosol)
   Genes: WP_004089556

366. glyc3p c+q8 c→dhap c+q8h2 c (G3PD5__cytop)
   glyc3p c Glycerol 3-phosphate + q8 c Ubiquinone-8 -> q8h2 c Ubiquinol-8 + dhap c Dihydroxyacetone phosphate  (cytosol)
   Genes: WP_004088278

367. fdp c⇌dhap c+g3p c (FBA__cytop), EC 4.1.2.13
   fdp c D-Fructose 1,6-bisphosphate <-> g3p c Glyceraldehyde 3-phosphate + dhap c Dihydroxyacetone phosphate  (cytosol)
   Genes: WP_004084446

368. e4p c+xu5p D c⇌f6p c+g3p c (TKT2__cytop), EC 2.2.1.1
   xu5p D c D-Xylulose 5-phosphate + e4p c D-Erythrose 4-phosphate <-> g3p c Glyceraldehyde 3-phosphate + f6p c D-Fructose 6-phosphate  (cytosol)
   Genes: WP_004572864

369. g6p B c⇌f6p c (G6PI3__cytop), EC 5.3.1.9
   g6p B c Beta D glucose 6 phosphate C6H11O9P <-> f6p c D-Fructose 6-phosphate  (cytosol)
   Genes: WP_004572957

370. g6p c⇌f6p c (PGI__cytop), EC 5.3.1.9
   g6p c D-Glucose 6-phosphate <-> f6p c D-Fructose 6-phosphate  (cytosol)
   Genes: WP_004572957

371. cdpdtdecg c+glyc3p c→cmp c+h c+pgp140 c (PGSA140__cytop)
   cdpdtdecg c CDP-1,2-ditetradecanoylglycerol + glyc3p c Glycerol 3-phosphate -> h c H+ + cmp c CMP C9H12N3O8P + pgp140 c Phosphatidylglycerophosphate (ditetradecanoyl, n-C14:0)  (cytosol)
   Genes: WP_004089556

372. cdpdodec11eg c+glyc3p c→cmp c+h c+pgp181 c (PGSA181__cytop), EC 2.7.8.5
   glyc3p c Glycerol 3-phosphate + cdpdodec11eg c CDP-1,2-dioctadec-11-enoylglycerol -> pgp181 c Phosphatidylglycerophosphate (dioctadec-11-enoyl, n-C18:1) + h c H+ + cmp c CMP C9H12N3O8P  (cytosol)
   Genes: WP_004089556

373. cdpdodecg c+glyc3p c→cmp c+h c+pgp180 c (PGSA180__cytop), EC 2.7.8.5
   glyc3p c Glycerol 3-phosphate + cdpdodecg c CDP-1,2-dioctadecanoylglycerol -> h c H+ + cmp c CMP C9H12N3O8P + pgp180 c Phosphatidylglycerophosphate (dioctadecanoyl, n-C18:0)  (cytosol)
   Genes: WP_004089556

374. ametam c+ptrc c→5mta c+h c+spmd c (SPMS__cytop), EC 2.5.1.16
   ametam c S-Adenosylmethioninamine + ptrc c Putrescine -> h c H+ + spmd c Spermidine + 5mta c 5-Methylthioadenosine  (cytosol)
   Genes: WP_004087589

375. ametam c+spmd c→5mta c+h c+sprm c (SPRMS__cytop), EC 2.5.1.22, 2.5.1.16
   ametam c S-Adenosylmethioninamine + spmd c Spermidine -> h c H+ + sprm c Spermine C10H30N4 + 5mta c 5-Methylthioadenosine  (cytosol)
   Genes: WP_004087589

376. nadph c+selcys c→ala L c+nadp c+seln c (SELCYSLY3__cytop)
   nadph c Nicotinamide adenine dinucleotide phosphate - reduced + selcys c Selenocysteine -> nadp c Nicotinamide adenine dinucleotide phosphate + seln c Selenide + ala L c L-Alanine  (cytosol)
   Genes: WP_004089067

377. nadph c+fol c→dhf c+nadp c (FOLR2__cytop), EC 1.5.1.3
   nadph c Nicotinamide adenine dinucleotide phosphate - reduced + fol c Folate -> nadp c Nicotinamide adenine dinucleotide phosphate + dhf c 7,8-Dihydrofolate  (cytosol)
   Genes: WP_004091064

378. atp c+skm c→adp c+h c+skm5p c (SHKK__cytop), EC 2.7.1.71
   skm c Shikimate + atp c ATP C10H12N5O13P3 -> adp c ADP C10H12N5O10P2 + h c H+ + skm5p c Shikimate 5-phosphate  (cytosol)
   Genes: WP_004090625

379. 3hmrsACP c+u3hga c→ACP c+h c+u23ga c (U23GAAT__cytop), EC 2.3.1.191
   u3hga c UDP-3-O-(3-hydroxytetradecanoyl)-D-glucosamine + 3hmrsACP c (R)-3-Hydroxytetradecanoyl-[acyl-carrier protein] -> h c H+ + ACP c Acyl carrier protein + u23ga c UDP-2,3-bis(3-hydroxytetradecanoyl)glucosamine  (cytosol)
   Genes: WP_004089333

380. lipidX c+u23ga c→h c+lipidAds c+udp c (LPADSS__cytop), EC 2.4.1.182
   u23ga c UDP-2,3-bis(3-hydroxytetradecanoyl)glucosamine + lipidX c 2,3-Bis(3-hydroxytetradecanoyl)-beta-D-glucosaminyl 1-phosphate -> lipidAds c Lipid A Disaccharide + h c H+ + udp c UDP C9H11N2O12P2  (cytosol)
   Genes: WP_004089337

381. atp c+lipidAds c→adp c+h c+lipidA c (TDSK__cytop), EC 2.7.1.130
   lipidAds c Lipid A Disaccharide + atp c ATP C10H12N5O13P3 -> adp c ADP C10H12N5O10P2 + h c H+ + lipidA c 2,3,2'3'-Tetrakis(beta-hydroxymyristoyl)-D-glucosaminyl-1,6-beta-D-glucosamine 1,4'-bisphosphate  (cytosol)
   Genes: WP_004089261

382. trp L c+2kmb c→met L c+indpyr c (UNK6__cytop)
   trp L c L-Tryptophan + 2kmb c 2-keto-4-methylthiobutyrate -> indpyr c Indolepyruvate C11H8NO3 + met L c L-Methionine  (cytosol)
   Genes: WP_004085070

383. 3ig3p c→g3p c+indole c (TRPS3__cytop), EC 4.1.2.8, 4.2.1.20
   3ig3p c C'-(3-Indolyl)-glycerol 3-phosphate -> g3p c Glyceraldehyde 3-phosphate + indole c Indole  (cytosol)
   Genes: WP_004083823 and WP_011097720

384. indole c+ser L c→h2o c+trp L c (TRPS2__cytop), EC 4.2.1.122, 4.2.1.20
   indole c Indole + ser L c L-Serine -> trp L c L-Tryptophan + h2o c H2O H2O  (cytosol)
   Genes: WP_004083823 and WP_011097720

385. atp c+trnaval c+val L c→amp c+ppi c+valtrna c (VALTRS__cytop), EC 6.1.1.9
   trnaval c TRNA(Val) + val L c L-Valine + atp c ATP C10H12N5O13P3 -> amp c AMP C10H12N5O7P + valtrna c L-Valyl-tRNA(Val) + ppi c Diphosphate  (cytosol)
   Genes: WP_004087603

386. acgam6p c⇌acgam1p c (ACGAMPM__cytop), EC 5.4.2.3
   acgam6p c N-Acetyl-D-glucosamine 6-phosphate <-> acgam1p c N-Acetyl-D-glucosamine 1-phosphate  (cytosol)
   Genes: WP_004089079 or WP_004572931

387. accoa c+h2o c+oaa c→cit c+coa c+h c (CS__cytop), EC 2.3.3.3, 2.3.3.1, 2.3.3.16
   accoa c Acetyl-CoA + oaa c Oxaloacetate + h2o c H2O H2O -> h c H+ + cit c Citrate + coa c Coenzyme A  (cytosol)
   Genes: WP_004087864

388. cit c⇌acon C c+h2o c (ACONTa__cytop), EC 4.2.1.3
   cit c Citrate <-> acon C c Cis-Aconitate + h2o c H2O H2O  (cytosol)
   Genes: WP_011097554 or WP_011097556

389. acon C c+h2o c⇌icit c (ACONTb__cytop), EC 4.2.1.3
   acon C c Cis-Aconitate + h2o c H2O H2O <-> icit c Isocitrate  (cytosol)
   Genes: WP_011097554 or WP_011097556

390. cit c⇌icit c (ACONT__cytop), EC 4.2.1.3
   cit c Citrate <-> icit c Isocitrate  (cytosol)
   Genes: WP_011097554

391. frdp c+h2o c+pheme c→hemeO c+ppi c (HEMEOS__cytop)
   pheme c Protoheme C34H30FeN4O4 + frdp c Farnesyl diphosphate + h2o c H2O H2O -> hemeO c Heme O C49H56FeN4O5 + ppi c Diphosphate  (cytosol)
   Genes: WP_004090646

392. 10fthf c+udpLa4n c→h c+thf c+udpLa4fn c (ULA4NFT__cytop), EC 2.1.2.13
   udpLa4n c Uridine 5''-diphospho-{beta}-4-deoxy-4-amino-L-arabinose + 10fthf c 10-Formyltetrahydrofolate -> h c H+ + udpLa4fn c Uridine 5''-diphospho-{beta}-4-deoxy-4-formamido-L-arabinose + thf c 5,6,7,8-Tetrahydrofolate  (cytosol)
   Genes: WP_004089641

393. udcpp c+udpLa4fn c→uLa4fn c+udp c (UPLA4FNT__cytop)
   udcpp c Undecaprenyl phosphate + udpLa4fn c Uridine 5''-diphospho-{beta}-4-deoxy-4-formamido-L-arabinose -> uLa4fn c Undecaprenyl phosphate-4-amino-4-formyl-L-arabinose + udp c UDP C9H11N2O12P2  (cytosol)
   Genes: WP_011097517

394. 10fthf c+mettrna c→fmettrna c+h c+thf c (FMETTRS__cytop), EC 2.1.2.9
   mettrna c L-Methionyl-tRNA (Met) + 10fthf c 10-Formyltetrahydrofolate -> h c H+ + thf c 5,6,7,8-Tetrahydrofolate + fmettrna c N-Formylmethionyl-tRNA  (cytosol)
   Genes: WP_004089641

395. h2o c+u3aga c→ac c+u3hga c (UHGADA__cytop), EC 3.5.1.108
   u3aga c UDP-3-O-(3-hydroxytetradecanoyl)-N-acetylglucosamine + h2o c H2O H2O -> ac c Acetate + u3hga c UDP-3-O-(3-hydroxytetradecanoyl)-D-glucosamine  (cytosol)
   Genes: WP_004090515

396. hhlipa c+udpg c→h c+udp c+ghhlipa c (GLCTR4__cytop)
   hhlipa c Heptosyl-heptosyl-kdo2-lipidA + udpg c UDPglucose -> h c H+ + udp c UDP C9H11N2O12P2 + ghhlipa c Glucosyl-heptosyl-heptosyl-kdo2-lipidA  (cytosol)
   Genes: WP_004091151

397. udpg c⇌udpgal c (UDPG4E__cytop), EC 5.1.3.2
   udpg c UDPglucose <-> udpgal c UDPgalactose  (cytosol)
   Genes: WP_011097543 or WP_004088689 or WP_004088268

398. h2o c+pppi c→h c+pi c+ppi c (PPA2__cytop), EC 3.6.1.25
   pppi c Inorganic triphosphate + h2o c H2O H2O -> pi c Phosphate + h c H+ + ppi c Diphosphate  (cytosol)
   Genes: WP_004084374 or WP_014607501

399. ckdo c+kdolipid4 c→cmp c+h c+kdo2lipid4 c (MOAT2__cytop), EC 2.4.99.13
   kdolipid4 c KDO-lipid IV(A) + ckdo c CMP-3-deoxy-D-manno-octulosonate -> h c H+ + cmp c CMP C9H12N3O8P + kdo2lipid4 c KDO(2)-lipid IV(A)  (cytosol)
   Genes: WP_011097494

400. ddcaACP c+kdo2lipid4 c→ACP c+kdo2lipid4L c (EDTXS1__cytop), EC 2.3.1.241
   kdo2lipid4 c KDO(2)-lipid IV(A) + ddcaACP c Dodecanoyl-ACP (n-C12:0ACP) -> ACP c Acyl carrier protein + kdo2lipid4L c KDO(2)-lipid IV(A) with laurate  (cytosol)
   Genes: WP_004087650

401. ckdo c+kdolipid4n c→cmp c+h c+kdo2lipid4n c (MOAT2N__cytop)
   kdolipid4n c KDO-lipid IV(A) (glucosediaminyl) + ckdo c CMP-3-deoxy-D-manno-octulosonate -> h c H+ + cmp c CMP C9H12N3O8P + kdo2lipid4n c KDO(2)-lipid IV(A) (glucosediaminyl)  (cytosol)
   Genes: WP_011097494

402. ddcaACP c+kdo2lipid4n c→ACP c+kdo2lipid4Ln c (EDTXS1N__cytop)
   kdo2lipid4n c KDO(2)-lipid IV(A) (glucosediaminyl) + ddcaACP c Dodecanoyl-ACP (n-C12:0ACP) -> ACP c Acyl carrier protein + kdo2lipid4Ln c KDO(2)-lipid IV(A) with laurate (glucosediaminyl)  (cytosol)
   Genes: WP_004087650

403. ckdo c+lipidAn c→cmp c+h c+kdolipid4n c (MOATN__cytop)
   lipidAn c 2,3,2'3'-Tetrakis(beta-hydroxymyristoyl)-D-glucosaminyl-1,6-beta-D-glucosediaminyl 1,4'-bisphosphate + ckdo c CMP-3-deoxy-D-manno-octulosonate -> kdolipid4n c KDO-lipid IV(A) (glucosediaminyl) + h c H+ + cmp c CMP C9H12N3O8P  (cytosol)
   Genes: WP_011097494

404. 23dhmb c→3mob c+h2o c (DHAD1__cytop), EC 4.2.1.9
   23dhmb c (R)-2,3-Dihydroxy-3-methylbutanoate -> 3mob c 3-Methyl-2-oxobutanoate + h2o c H2O H2O  (cytosol)
   Genes: WP_004087662 or WP_004089304

405. fe2 c+ppp9 c→2.0h c+pheme c (FCLT__cytop), EC 4.99.1.1
   ppp9 c Protoporphyrin + fe2 c Fe2+ mitochondria -> pheme c Protoheme C34H30FeN4O4 + 2 h c H+  (cytosol)
   Genes: WP_004088767